Transport, Inner Membrane in Escherichia coli (genome 562.58147) (part 1 of 3)
Subsystem of BiGGr 562_58147, a genome-scale metabolic model of Escherichia coli (genome 562.58147). It holds 365 reactions and 291 genes.
The model file names no subsystems; reactions are grouped by the subsystem or pathway that their identifiers have in BiGG, VMH, KEGG or MetaCyc, so a group may be only a fragment of its pathway.

1. sucrose transport via PEP:Pyr  (periplasm)
   phosphonatoenolpyruvate [cytosol] + sucrose [periplasm] -> pyruvate [cytosol] + sucrose 6(F)-phosphate(2-) [cytosol]
   Genes: GMEPEEMA_01403 and GMEPEEMA_01405 and GMEPEEMA_01404 and GMEPEEMA_01391

2. pyruvate reversible transport via proton symport (periplasm)
   hydron [periplasm] + pyruvate [periplasm] <-> hydron [cytosol] + pyruvate [cytosol]

3. 2-oxoglutarate reversible transport via symport (periplasm)
   2-oxoglutarate(2-) [periplasm] + hydron [periplasm] <-> 2-oxoglutarate(2-) [cytosol] + hydron [cytosol]
   Genes: GMEPEEMA_01239

4. thymidine transport in via proton symport (periplasm)
   hydron [periplasm] + thymidine [periplasm] <-> hydron [cytosol] + thymidine [cytosol]
   Genes: GMEPEEMA_01415

5. L-tryptophan reversible transport via proton symport (periplasm)
   hydron [periplasm] + L-tryptophan zwitterion [periplasm] <-> hydron [cytosol] + L-tryptophan zwitterion [cytosol]
   Genes: GMEPEEMA_00594 or GMEPEEMA_04664 or GMEPEEMA_03815

6. L-tyrosine reversible transport via proton symport (periplasm)
   hydron [periplasm] + L-tyrosine [periplasm] <-> hydron [cytosol] + L-tyrosine [cytosol]
   Genes: GMEPEEMA_01965 or GMEPEEMA_03815

7. Xanthosine transport via proton symport (periplasm)
   hydron [periplasm] + xanthosine [periplasm] <-> hydron [cytosol] + xanthosine [cytosol]
   Genes: GMEPEEMA_01415

8. acetoacetate transport via proton symport  (periplasm)
   acetoacetate [periplasm] + hydron [periplasm] <-> acetoacetate [cytosol] + hydron [cytosol]
   Genes: GMEPEEMA_01644

9. L-arabinose transport via proton symport (periplasm)
   aldehydo-L-arabinose [periplasm] + hydron [periplasm] <-> aldehydo-L-arabinose [cytosol] + hydron [cytosol]
   Genes: GMEPEEMA_01014

10. L-arabinose transport via proton antiport (periplasm)
   aldehydo-L-arabinose [cytosol] + hydron [periplasm] -> aldehydo-L-arabinose [periplasm] + hydron [cytosol]
   Genes: GMEPEEMA_02312

11. L-arabinose transport via ABC system (periplasm), EC 3.6.3.17
   aldehydo-L-arabinose [periplasm] + ATP(4-) [cytosol] + H2O [cytosol] -> ADP(3-) [cytosol] + aldehydo-L-arabinose [cytosol] + hydron [cytosol] + phosphate [cytosol]
   Genes: GMEPEEMA_01973 and GMEPEEMA_01971 and GMEPEEMA_01972

12. adenine transport via proton symport (reversible) (periplasm)
   adenine [periplasm] + hydron [periplasm] <-> adenine [cytosol] + hydron [cytosol]
   Genes: GMEPEEMA_00092 or GMEPEEMA_04659 or GMEPEEMA_00041

13. adenosine transport in via proton symport (periplasm)
   adenosine [periplasm] + hydron [periplasm] <-> adenosine [cytosol] + hydron [cytosol]
   Genes: GMEPEEMA_01415

14. allantoin transport in via proton symport (periplasm)
   1-(5-hydroxy-2-oxo-2,3-dihydroimidazol-4-yl)urea [periplasm] + hydron [periplasm] <-> 1-(5-hydroxy-2-oxo-2,3-dihydroimidazol-4-yl)urea [cytosol] + hydron [cytosol]
   Genes: GMEPEEMA_03335

15. L-asparagine reversible transport via proton symport (periplasm)
   L-asparagine [periplasm] + hydron [periplasm] <-> L-asparagine [cytosol] + hydron [cytosol]
   Genes: GMEPEEMA_02388

16. L-fucose transport via proton symport (periplasm)
   alpha-L-fucose [periplasm] + hydron [periplasm] <-> alpha-L-fucose [cytosol] + hydron [cytosol]
   Genes: GMEPEEMA_01055

17. D-galactarte transport via proton symport, reversible (periplasm)
   galactarate(2-) [periplasm] + hydron [periplasm] <-> galactarate(2-) [cytosol] + hydron [cytosol]
   Genes: GMEPEEMA_01067 or GMEPEEMA_00633

18. cytidine transport in via proton symport (periplasm)
   cytidine [periplasm] + hydron [periplasm] <-> cytidine [cytosol] + hydron [cytosol]
   Genes: GMEPEEMA_01415

19. acetate reversible transport via proton symport (periplasm)
   acetate [periplasm] + hydron [periplasm] <-> acetate [cytosol] + hydron [cytosol]
   Genes: GMEPEEMA_03915

20. 2-dehydro-3-deoxy-D-gluconate transport via proton symport, reversible (periplasm)
   2-dehydro-3-deoxy-D-gluconate [periplasm] + hydron [periplasm] <-> 2-dehydro-3-deoxy-D-gluconate [cytosol] + hydron [cytosol]
   Genes: GMEPEEMA_04462

21. Butyrate transport via proton symport, reversible (periplasm)
   butyrate [periplasm] + hydron [periplasm] <-> butyrate [cytosol] + hydron [cytosol]
   Genes: GMEPEEMA_01644

22. L-carnitine outward transport (H+ antiport)
   (R)-carnitine [periplasm] + hydron [periplasm] <-> (R)-carnitine [cytosol] + hydron [cytosol]
   Genes: GMEPEEMA_04221

23. D-carnitine outward transport (H+ antiport)
   (S)-carnitine [periplasm] + hydron [periplasm] <-> (S)-carnitine [cytosol] + hydron [cytosol]
   Genes: GMEPEEMA_04221

24. L-carnitine/D-carnitine antiporter (periplasm)
   (S)-carnitine [cytosol] + (R)-carnitine [periplasm] -> (S)-carnitine [periplasm] + (R)-carnitine [cytosol]
   Genes: GMEPEEMA_03883

25. D-carnitine transport via ABC system (periplasm)
   ATP(4-) [cytosol] + (S)-carnitine [periplasm] + H2O [cytosol] -> ADP(3-) [cytosol] + (S)-carnitine [cytosol] + hydron [cytosol] + phosphate [cytosol]
   Genes: GMEPEEMA_01178 and GMEPEEMA_01180 and GMEPEEMA_01179

26. cronobetaine outward transport (H+ antiport)
   (E)-4-(trimethylammonio)but-2-enoate [periplasm] + hydron [periplasm] <-> (E)-4-(trimethylammonio)but-2-enoate [cytosol] + hydron [cytosol]
   Genes: GMEPEEMA_04221

27. phenylacetaldehyde reversible transport via proton symport (periplasm)
   hydron [periplasm] + phenylacetaldehyde [periplasm] <-> hydron [cytosol] + phenylacetaldehyde [cytosol]

28. L-lactate reversible transport via proton symport (periplasm)
   hydron [periplasm] + (S)-lactate [periplasm] <-> hydron [cytosol] + (S)-lactate [cytosol]
   Genes: GMEPEEMA_00143 or GMEPEEMA_00787

29. Indole transport via proton symport, irreversible (periplasm)
   hydron [cytosol] + 3H-indole [cytosol] -> hydron [periplasm] + 3H-indole [periplasm]
   Genes: (GMEPEEMA_00488 and GMEPEEMA_00489) and GMEPEEMA_00722

30. succinate transport via proton symport (2 H) (periplasm)
   2 hydron [periplasm] + succinate(2-) [periplasm] -> 2 hydron [cytosol] + succinate(2-) [cytosol]
   Genes: GMEPEEMA_00226 or GMEPEEMA_03915

31. L-proline reversible transport via proton symport (periplasm)
   hydron [periplasm] + L-proline [periplasm] <-> hydron [cytosol] + L-proline [cytosol]
   Genes: GMEPEEMA_04221 or GMEPEEMA_03442

32. D-fructuronate transport via proton symport, reversible (periplasm)
   D-fructofuranuronate [periplasm] + hydron [periplasm] <-> D-fructofuranuronate [cytosol] + hydron [cytosol]
   Genes: GMEPEEMA_04000

33. D-glycerate transport via proton symport, reversible (periplasm)
   D-glycerate [periplasm] + hydron [periplasm] <-> D-glycerate [cytosol] + hydron [cytosol]
   Genes: GMEPEEMA_00633 or GMEPEEMA_01067

34. L-glutamate transport via proton symport, reversible (periplasm)
   L-glutamate(1-) [periplasm] + hydron [periplasm] <-> L-glutamate(1-) [cytosol] + hydron [cytosol]
   Genes: GMEPEEMA_04257

35. 4-aminobutyrate/glutamate antiport (periplasm)
   gamma-aminobutyric acid [cytosol] + L-glutamate(1-) [periplasm] <-> gamma-aminobutyric acid [periplasm] + L-glutamate(1-) [cytosol]
   Genes: GMEPEEMA_02346

36. 4-aminobutyrate transport in via proton symport (periplasm)
   gamma-aminobutyric acid [periplasm] + hydron [periplasm] -> gamma-aminobutyric acid [cytosol] + hydron [cytosol]
   Genes: GMEPEEMA_01194

37. 3-hydroxycinnamic acid transport via proton symport, reversible (periplasm)
   trans-3-coumarate [periplasm] + hydron [periplasm] <-> trans-3-coumarate [cytosol] + hydron [cytosol]
   Genes: GMEPEEMA_03485

38. L-histidine reversible transport via proton symport (periplasm)
   hydron [periplasm] + L-histidine zwitterion [periplasm] <-> hydron [cytosol] + L-histidine zwitterion [cytosol]
   Genes: GMEPEEMA_03815

39. D-galacturonate transport via proton symport, reversible (periplasm)
   aldehydo-D-galacturonate [periplasm] + hydron [periplasm] <-> aldehydo-D-galacturonate [cytosol] + hydron [cytosol]
   Genes: GMEPEEMA_00664

40. D-gluconate transport via proton symport, reversible (periplasm)
   D-gluconate [periplasm] + hydron [periplasm] <-> D-gluconate [cytosol] + hydron [cytosol]
   Genes: GMEPEEMA_04000 or GMEPEEMA_00319 or GMEPEEMA_00338

41. D-glucarate transport via proton symport, reversible (periplasm)
   D-glucarate(2-) [periplasm] + hydron [periplasm] <-> D-glucarate(2-) [cytosol] + hydron [cytosol]
   Genes: GMEPEEMA_00633 or GMEPEEMA_01067

42. 3-phenylpropionate transport via proton symport, reversible (periplasm)
   hydron [periplasm] + 3-phenylpropionate [periplasm] <-> hydron [cytosol] + 3-phenylpropionate [cytosol]
   Genes: GMEPEEMA_01290

43. D-glucuronate transport via proton symport, reversible (periplasm)
   D-glucopyranuronate [periplasm] + hydron [periplasm] <-> D-glucopyranuronate [cytosol] + hydron [cytosol]
   Genes: GMEPEEMA_04462 or GMEPEEMA_00664

44. glycolate transport via proton symport, reversible (periplasm)
   glycolate [periplasm] + hydron [periplasm] <-> glycolate [cytosol] + hydron [cytosol]
   Genes: GMEPEEMA_00143 or GMEPEEMA_00787

45. 3-(3-hydroxyphenyl)propionate transport via proton symport, reversible (periplasm)
   3-(3-hydroxyphenyl)propanoate [periplasm] + hydron [periplasm] <-> 3-(3-hydroxyphenyl)propanoate [cytosol] + hydron [cytosol]
   Genes: GMEPEEMA_03485

46. hexanoate transport via proton symport, reversible (periplasm)
   hydron [periplasm] + hexanoate [periplasm] <-> hydron [cytosol] + hexanoate [cytosol]
   Genes: GMEPEEMA_01644

47. D-lactate transport via proton symport (periplasm)
   hydron [periplasm] + (R)-lactate [periplasm] <-> hydron [cytosol] + (R)-lactate [cytosol]
   Genes: GMEPEEMA_00143 or GMEPEEMA_00787

48. L-phenylalanine reversible transport via proton symport (periplasm)
   hydron [periplasm] + L-phenylalanine zwitterion [periplasm] <-> hydron [cytosol] + L-phenylalanine zwitterion [cytosol]
   Genes: GMEPEEMA_03299 or GMEPEEMA_03815

49. 5-Methylthio-D-ribose transport via proton symport (periplasm)
   S-methyl-5-thio-D-ribofuranose [cytosol] + hydron [cytosol] -> S-methyl-5-thio-D-ribofuranose [periplasm] + hydron [periplasm]

50. thymidine transport in via proton symport (periplasm)
   hydron [periplasm] + thymidine [periplasm] -> hydron [cytosol] + thymidine [cytosol]
   Genes: GMEPEEMA_00875 or GMEPEEMA_01429

51. 3-hydroxypropionate transport via proton symport (periplasm)
   3-hydroxypropionate [cytosol] + hydron [cytosol] -> 3-hydroxypropionate [periplasm] + hydron [periplasm]

52. D-xylose transport in via proton symport (periplasm)
   hydron [periplasm] + D-xylopyranose [periplasm] -> hydron [cytosol] + D-xylopyranose [cytosol]
   Genes: GMEPEEMA_04314

53. p-aminobenzoyl glutamate:H+ symporter
   N-(4-aminobenzoyl)-L-glutamate [periplasm] + hydron [periplasm] <-> N-(4-aminobenzoyl)-L-glutamate [cytosol] + hydron [cytosol]
   Genes: GMEPEEMA_02476

54. L-idonate transport via proton symport, reversible (periplasm), EC 3.6.3
   hydron [periplasm] + L-idonate [periplasm] <-> hydron [cytosol] + L-idonate [cytosol]
   Genes: GAP

55. 5-Dehydro-D-gluconate transport via proton symport, reversible (periplasm)
   5-dehydro-D-gluconate [periplasm] + hydron [periplasm] <-> 5-dehydro-D-gluconate [cytosol] + hydron [cytosol]
   Genes: GAP

56. uridine transport in via proton symport (periplasm)
   hydron [periplasm] + uridine [periplasm] -> hydron [cytosol] + uridine [cytosol]
   Genes: GMEPEEMA_01415

57. L-xylulose transport in via proton symport (periplasm)
   hydron [periplasm] + L-xylulose [periplasm] -> hydron [cytosol] + L-xylulose [cytosol]
   Genes: GMEPEEMA_00173 and GMEPEEMA_00172 and GMEPEEMA_00171

58. N-acetylneuraminate proton symport (periplasm)
   N-acetyl-beta-neuraminate [periplasm] + hydron [periplasm] -> N-acetyl-beta-neuraminate [cytosol] + hydron [cytosol]
   Genes: GMEPEEMA_00527

59. adenosine transport in via proton symport (periplasm)
   adenosine [periplasm] + hydron [periplasm] -> adenosine [cytosol] + hydron [cytosol]
   Genes: GMEPEEMA_00875 or GMEPEEMA_01429

60. L-aspartate transport in via proton symport (periplasm)
   L-aspartate(1-) [periplasm] + hydron [periplasm] -> L-aspartate(1-) [cytosol] + hydron [cytosol]
   Genes: GMEPEEMA_04257

61. succinate:aspartate antiporter (periplasm)
   L-aspartate(1-) [periplasm] + succinate(2-) [cytosol] <-> L-aspartate(1-) [cytosol] + succinate(2-) [periplasm]
   Genes: GMEPEEMA_04192 or GMEPEEMA_04208 or GMEPEEMA_03233

62. L-aspartate uptake via facillitated diffusion
   L-aspartate(1-) [periplasm] <-> L-aspartate(1-) [cytosol]
   Genes: GMEPEEMA_02616

63. succinate:fumarate antiporter (periplasm)
   fumarate(2-) [periplasm] + succinate(2-) [cytosol] <-> fumarate(2-) [cytosol] + succinate(2-) [periplasm]
   Genes: GMEPEEMA_04208 or GMEPEEMA_03233 or GMEPEEMA_04192

64. fumarate transport via diffusion in (periplasm)
   fumarate(2-) [periplasm] <-> fumarate(2-) [cytosol]
   Genes: GMEPEEMA_02616

65. Tartrate/succinate antiporter (periplasm)
   succinate(2-) [cytosol] + L-tartrate(2-) [periplasm] <-> succinate(2-) [periplasm] + L-tartrate(2-) [cytosol]
   Genes: GMEPEEMA_00694

66. Succintate transport via proton symport (3 H) (periplasm)
   3 hydron [periplasm] + succinate(2-) [periplasm] -> 3 hydron [cytosol] + succinate(2-) [cytosol]
   Genes: GMEPEEMA_04208 or GMEPEEMA_04192

67. Citrate transport via succinate antiport (periplasm)
   citrate(3-) [periplasm] + succinate(2-) [cytosol] -> citrate(3-) [cytosol] + succinate(2-) [periplasm]
   Genes: GMEPEEMA_03242

68. citrate transport out via proton antiport (periplasm)
   citrate(3-) [cytosol] + hydron [periplasm] -> citrate(3-) [periplasm] + hydron [cytosol]

69. succinate:malate antiporter (periplasm)
   (S)-malate(2-) [periplasm] + succinate(2-) [cytosol] <-> (S)-malate(2-) [cytosol] + succinate(2-) [periplasm]
   Genes: GMEPEEMA_04192 or GMEPEEMA_04208 or GMEPEEMA_03233

70. L-malate transport out via proton antiport (periplasm)
   hydron [periplasm] + (S)-malate(2-) [cytosol] -> hydron [cytosol] + (S)-malate(2-) [periplasm]

71. Malate transport via proton symport (2 H) (periplasm)
   2 hydron [periplasm] + (S)-malate(2-) [periplasm] -> 2 hydron [cytosol] + (S)-malate(2-) [cytosol]
   Genes: GMEPEEMA_00226

72. Malate transport via proton symport (3 H) (periplasm)
   3 hydron [periplasm] + (S)-malate(2-) [periplasm] -> 3 hydron [cytosol] + (S)-malate(2-) [cytosol]
   Genes: GMEPEEMA_04208 or GMEPEEMA_04192

73. succinate:D-tartrate antiporter (periplasm)
   succinate(2-) [cytosol] + D-tartrate(2-) [periplasm] <-> succinate(2-) [periplasm] + D-tartrate(2-) [cytosol]
   Genes: GMEPEEMA_04208

74. succinate transport via diffusion in (periplasm)
   succinate(2-) [periplasm] <-> succinate(2-) [cytosol]
   Genes: GMEPEEMA_02616

75. Aspartate transport via proton symport (2 H) (periplasm)
   L-aspartate(1-) [periplasm] + 2 hydron [periplasm] -> L-aspartate(1-) [cytosol] + 2 hydron [cytosol]
   Genes: GMEPEEMA_00226

76. L-asparate transport via proton symport (3 H) (periplasm)
   L-aspartate(1-) [periplasm] + 3 hydron [periplasm] -> L-aspartate(1-) [cytosol] + 3 hydron [cytosol]
   Genes: GMEPEEMA_04192 or GMEPEEMA_04208

77. deoxyguanosine transport in via proton symport (periplasm)
   2'-deoxyguanosine [periplasm] + hydron [periplasm] -> 2'-deoxyguanosine [cytosol] + hydron [cytosol]
   Genes: GMEPEEMA_00875

78. deoxyinosine transport in via proton symport (periplasm)
   2'-deoxyinosine [periplasm] + hydron [periplasm] -> 2'-deoxyinosine [cytosol] + hydron [cytosol]
   Genes: GMEPEEMA_00875

79. deoxyuridine transport in via proton symport (periplasm)
   2'-deoxyuridine [periplasm] + hydron [periplasm] -> 2'-deoxyuridine [cytosol] + hydron [cytosol]
   Genes: GMEPEEMA_01429 or GMEPEEMA_00875

80. D-galactose transport in via proton symport (periplasm)
   alpha-D-galactose [periplasm] + hydron [periplasm] -> alpha-D-galactose [cytosol] + hydron [cytosol]
   Genes: GMEPEEMA_00896

81. Fumarate transport via proton symport (2 H) (periplasm)
   fumarate(2-) [periplasm] + 2 hydron [periplasm] -> fumarate(2-) [cytosol] + 2 hydron [cytosol]
   Genes: GMEPEEMA_00226

82. Fumarate transport via proton symport (3 H) (periplasm)
   fumarate(2-) [periplasm] + 3 hydron [periplasm] -> fumarate(2-) [cytosol] + 3 hydron [cytosol]
   Genes: GMEPEEMA_04192 or GMEPEEMA_04208 or GMEPEEMA_03233

83. cytosine transport in via proton symport (periplasm)
   cytosine [periplasm] + hydron [periplasm] -> cytosine [cytosol] + hydron [cytosol]
   Genes: GMEPEEMA_03502

84. Cyanate transport via proton symport (periplasm)
   cyanate [periplasm] + hydron [periplasm] -> cyanate [cytosol] + hydron [cytosol]
   Genes: GMEPEEMA_03497

85. cytidine transport in via proton symport (periplasm)
   cytidine [periplasm] + hydron [periplasm] -> cytidine [cytosol] + hydron [cytosol]
   Genes: GMEPEEMA_01429 or GMEPEEMA_00875

86. deoxyadenosine transport in via proton symport (periplasm)
   2'-deoxyadenosine [periplasm] + hydron [periplasm] -> 2'-deoxyadenosine [cytosol] + hydron [cytosol]
   Genes: GMEPEEMA_01429 or GMEPEEMA_00875

87. deoxycytidine transport in via proton symport (periplasm)
   2'-deoxycytidine [periplasm] + hydron [periplasm] -> 2'-deoxycytidine [cytosol] + hydron [cytosol]
   Genes: GMEPEEMA_01429 or GMEPEEMA_00875

88. Lysine/Cadaverine antiporter (periplasm)
   cadaverine(2+) [cytosol] + hydron [periplasm] + L-lysinium(1+) [periplasm] -> cadaverine(2+) [periplasm] + hydron [cytosol] + L-lysinium(1+) [cytosol]
   Genes: GMEPEEMA_04198

89. L-lysine transport out via proton antiport (cytoplasm to periplasm)
   hydron [periplasm] + L-lysinium(1+) [cytosol] -> hydron [cytosol] + L-lysinium(1+) [periplasm]
   Genes: GMEPEEMA_00913 or GMEPEEMA_02980

90. L-lysine transport via ABC system (periplasm), EC 3.6.3.21
   ATP(4-) [cytosol] + H2O [cytosol] + L-lysinium(1+) [periplasm] -> ADP(3-) [cytosol] + hydron [cytosol] + L-lysinium(1+) [cytosol] + phosphate [cytosol]
   Genes: GMEPEEMA_01556 and GMEPEEMA_01558 and GMEPEEMA_01554 and GMEPEEMA_01557

91. L-lysine transport in via proton symport (periplasm)
   hydron [periplasm] + L-lysinium(1+) [periplasm] -> hydron [cytosol] + L-lysinium(1+) [cytosol]
   Genes: GMEPEEMA_01712

92. enterochelin transport (secretion)
   enterobactin [cytosol] + hydron [periplasm] -> enterobactin [periplasm] + hydron [cytosol]
   Genes: GMEPEEMA_03264

93. putrescine transport in via proton symport
   hydron [periplasm] + 1,4-butanediammonium [periplasm] -> hydron [cytosol] + 1,4-butanediammonium [cytosol]
   Genes: GMEPEEMA_03167 or GMEPEEMA_02517 or GMEPEEMA_01845

94. putrescine/ornithine antiporter (periplasm)
   L-ornithinium(1+) [cytosol] + 1,4-butanediammonium [periplasm] <-> L-ornithinium(1+) [periplasm] + 1,4-butanediammonium [cytosol]
   Genes: GMEPEEMA_03167

95. ornithine transport via ABC system (periplasm), EC 3.6.3.21
   ATP(4-) [cytosol] + H2O [cytosol] + L-ornithinium(1+) [periplasm] -> ADP(3-) [cytosol] + hydron [cytosol] + L-ornithinium(1+) [cytosol] + phosphate [cytosol]
   Genes: GMEPEEMA_01557 and GMEPEEMA_01556 and GMEPEEMA_01558 and GMEPEEMA_01554

96. arginine/ornithine antiporter (periplasm)
   L-argininium(1+) [periplasm] + L-ornithinium(1+) [cytosol] <-> L-argininium(1+) [cytosol] + L-ornithinium(1+) [periplasm]
   Genes: GMEPEEMA_02270

97. Arginine/agmatine antiport (periplasm)
   agmatinium(2+) [cytosol] + L-argininium(1+) [periplasm] <-> agmatinium(2+) [periplasm] + L-argininium(1+) [cytosol]
   Genes: GMEPEEMA_04216

98. L-arginine transport out via proton antiport (cytoplasm to periplasm)
   L-argininium(1+) [cytosol] + hydron [periplasm] -> L-argininium(1+) [periplasm] + hydron [cytosol]
   Genes: GMEPEEMA_00913

99. L-arginine transport via ABC system (periplasm), EC 3.6.3.21
   L-argininium(1+) [periplasm] + ATP(4-) [cytosol] + H2O [cytosol] -> ADP(3-) [cytosol] + L-argininium(1+) [cytosol] + hydron [cytosol] + phosphate [cytosol]
   Genes: (GMEPEEMA_01556 and GMEPEEMA_01558 and GMEPEEMA_01554 and GMEPEEMA_01557) or (GMEPEEMA_02990 and GMEPEEMA_02994 and GMEPEEMA_02991 and GMEPEEMA_02992 and GMEPEEMA_02993)

100. Lipoate transport via proton symport (periplasm)
   hydron [periplasm] + (R)-lipoic acid [periplasm] -> hydron [cytosol] + (R)-lipoic acid [cytosol]

101. shikimate transport in via proton symport (periplasm)
   hydron [periplasm] + shikimate [periplasm] -> hydron [cytosol] + shikimate [cytosol]
   Genes: GMEPEEMA_01894

102. melibiose transport in via symport (periplasm)
   hydron [periplasm] + melibiose [periplasm] -> hydron [cytosol] + melibiose [cytosol]
   Genes: GMEPEEMA_04211 or GMEPEEMA_03495

103. melibiose transport in via antiport (periplasm)
   hydron [periplasm] + melibiose [cytosol] -> hydron [cytosol] + melibiose [periplasm]
   Genes: GMEPEEMA_02312

104. L-rhamnose transport via proton symport (periplasm)
   hydron [periplasm] + L-rhamnopyranose [periplasm] -> hydron [cytosol] + L-rhamnopyranose [cytosol]
   Genes: GMEPEEMA_04464

105. inosine transport in via proton symport (periplasm)
   hydron [periplasm] + inosine [periplasm] -> hydron [cytosol] + inosine [cytosol]
   Genes: GMEPEEMA_00875 or GMEPEEMA_01415 or GMEPEEMA_01429

106. inosine transport out via proton antiport (perisplasm)
   hydron [periplasm] + inosine [cytosol] -> hydron [cytosol] + inosine [periplasm]
   Genes: GMEPEEMA_00043

107. L-Lyxose transport via proton symport (periplasm)
   hydron [periplasm] + L-lyxopyranose [periplasm] -> hydron [cytosol] + L-lyxopyranose [cytosol]
   Genes: GMEPEEMA_04464

108. Lactose transport via proton aniport (periplasm)
   hydron [periplasm] + lactose [cytosol] -> hydron [cytosol] + lactose [periplasm]
   Genes: GMEPEEMA_02312 or GMEPEEMA_01697 or GMEPEEMA_03853

109. Lactose transport via proton symport (periplasm)
   hydron [periplasm] + lactose [periplasm] -> hydron [cytosol] + lactose [cytosol]
   Genes: GMEPEEMA_03495

110. D-glucose transport in via proton symport (periplasm)
   D-glucopyranose [periplasm] + hydron [periplasm] -> D-glucopyranose [cytosol] + hydron [cytosol]
   Genes: GMEPEEMA_00896

111. xanthine transport in via proton symport (periplasm)
   hydron [periplasm] + 7H-xanthine [periplasm] -> hydron [cytosol] + 7H-xanthine [cytosol]
   Genes: GMEPEEMA_00953 or GMEPEEMA_00092 or GMEPEEMA_00948

112. xanthine reversible transport (periplasm)
   7H-xanthine [periplasm] <-> 7H-xanthine [cytosol]

113. guanine transport in via proton symport (periplasm)
   guanine [periplasm] + hydron [periplasm] -> guanine [cytosol] + hydron [cytosol]
   Genes: GMEPEEMA_00092

114. Guanine transport via diffusion (periplasm)
   guanine [periplasm] <-> guanine [cytosol]
   Genes: GMEPEEMA_00951 or GMEPEEMA_04270

115. formate transport via proton symport (uptake only, periplasm)
   formate [periplasm] + hydron [periplasm] -> formate [cytosol] + hydron [cytosol]
   Genes: GMEPEEMA_02950 or GMEPEEMA_01335

116. formate transport via diffusion (cytoplasm to periplasm)
   formate [cytosol] -> formate [periplasm]
   Genes: GMEPEEMA_02950 or GMEPEEMA_01335

117. manganese (Mn+2) transport in via proton symport (periplasm)
   hydron [periplasm] + manganese(2+) [periplasm] -> hydron [cytosol] + manganese(2+) [cytosol]
   Genes: GMEPEEMA_01430

118. manganese transport in via permease (no H+)
   manganese(2+) [cytosol] -> manganese(2+) [periplasm]
   Genes: GMEPEEMA_02049

119. L-homoserineserine efflux via proton symport
   hydron [periplasm] + L-homoserine [cytosol] -> hydron [cytosol] + L-homoserine [periplasm]
   Genes: GMEPEEMA_03042 or GMEPEEMA_04549

120. uracil transport in via proton symport (periplasm)
   hydron [periplasm] + uracil [periplasm] -> hydron [cytosol] + uracil [cytosol]
   Genes: GMEPEEMA_01330 or GMEPEEMA_02849

121. uracil export via facillitated diffusion (periplasm)
   uracil [cytosol] -> uracil [periplasm]

122. guanosine transport in via proton symport (periplasm)
   guanosine [periplasm] + hydron [periplasm] -> guanosine [cytosol] + hydron [cytosol]
   Genes: GMEPEEMA_00875

123. guanosine transport out via proton antiport (periplasm)
   guanosine [cytosol] + hydron [periplasm] -> guanosine [periplasm] + hydron [cytosol]
   Genes: GMEPEEMA_00043

124. 2,3-diaminopropionate transport in via proton symport
   2,3-diaminopropionate [periplasm] + hydron [periplasm] -> 2,3-diaminopropionate [cytosol] + hydron [cytosol]

125. Glycine betaine transport via proton symport (periplasm)
   glycine betaine [periplasm] + hydron [periplasm] -> glycine betaine [cytosol] + hydron [cytosol]
   Genes: GMEPEEMA_02070 or GMEPEEMA_04221

126. Glycine betaine transport via proton antiport (periplasm)
   glycine betaine [cytosol] + hydron [periplasm] -> glycine betaine [periplasm] + hydron [cytosol]
   Genes: GAP

127. Glycine betaine transport via ABC system (periplasm)
   ATP(4-) [cytosol] + glycine betaine [periplasm] + H2O [cytosol] -> ADP(3-) [cytosol] + glycine betaine [cytosol] + hydron [cytosol] + phosphate [cytosol]
   Genes: (GMEPEEMA_01737 and GMEPEEMA_01739 and GMEPEEMA_01738 and GMEPEEMA_01740) or (GMEPEEMA_01180 and GMEPEEMA_01178 and GMEPEEMA_01179)

128. D-galactonate transport via proton symport (periplasm)
   D-galactonate [periplasm] + hydron [periplasm] -> D-galactonate [cytosol] + hydron [cytosol]
   Genes: GMEPEEMA_00012

129. D-serine transport in via proton symport (periplasm)
   hydron [periplasm] + D-serine [periplasm] -> hydron [cytosol] + D-serine [cytosol]
   Genes: GMEPEEMA_04112

130. L-threonine efflux transport via proton antiport (periplasm)
   hydron [periplasm] + L-threonine zwitterion [cytosol] -> hydron [cytosol] + L-threonine zwitterion [periplasm]
   Genes: GMEPEEMA_03042 or GMEPEEMA_04550

131. L-threonine transport via ABC system (periplasm)
   ATP(4-) [cytosol] + H2O [cytosol] + L-threonine zwitterion [periplasm] -> ADP(3-) [cytosol] + hydron [cytosol] + phosphate [cytosol] + L-threonine zwitterion [cytosol]
   Genes: GMEPEEMA_00299 and GMEPEEMA_00300 and GMEPEEMA_00295 and GMEPEEMA_00298 and GMEPEEMA_00301

132. L-threonine  via sodium symport (periplasm)
   sodium(1+) [periplasm] + L-threonine zwitterion [periplasm] -> sodium(1+) [cytosol] + L-threonine zwitterion [cytosol]
   Genes: GMEPEEMA_00668

133. L-threonine reversible transport via proton symport (periplasm)
   hydron [periplasm] + L-threonine zwitterion [periplasm] -> hydron [cytosol] + L-threonine zwitterion [cytosol]
   Genes: GMEPEEMA_00641

134. Orotate transport via proton symport (2 H) (periplasm)
   2 hydron [periplasm] + orotate [periplasm] -> 2 hydron [cytosol] + orotate [cytosol]
   Genes: GMEPEEMA_00226

135. D-Malate transport via proton symport (2 H) (periplasm)
   2 hydron [periplasm] + (R)-malate(2-) [periplasm] -> 2 hydron [cytosol] + (R)-malate(2-) [cytosol]
   Genes: GMEPEEMA_00226

136. L-phenylalanine transport out (periplasm)
   L-phenylalanine zwitterion [cytosol] -> L-phenylalanine zwitterion [periplasm]
   Genes: GMEPEEMA_02366

137. L-tyrosine transport out (periplasm)
   L-tyrosine [cytosol] -> L-tyrosine [periplasm]
   Genes: GMEPEEMA_02366

138. L-tryptophan transport out (periplasm)
   L-tryptophan zwitterion [cytosol] -> L-tryptophan zwitterion [periplasm]
   Genes: GMEPEEMA_02366

139. taurine transport via ABC system (periplasm), EC 3.6.3.36
   ATP(4-) [cytosol] + H2O [cytosol] + taurine [periplasm] -> ADP(3-) [cytosol] + hydron [cytosol] + phosphate [cytosol] + taurine [cytosol]
   Genes: GMEPEEMA_03474 and GMEPEEMA_03472 and GMEPEEMA_03473

140. NMN transport via NMN glycohydrolase (periplasm), EC 3.2.2.14
   H2O [cytosol] + NMN(-) [periplasm] -> hydron [cytosol] + nicotinamide [cytosol] + D-ribofuranose 5-phosphate(2-) [cytosol]